KBase model GCF_001611135.1: One carbon pool by folate
Organism: Pediococcus damnosus
8 reactions and 6 genes.
The model file names no subsystems; reactions are grouped by the subsystem or pathway that their identifiers have in BiGG, VMH, KEGG or MetaCyc, so a group may be only a fragment of its pathway.

1. 5-methyltetrahydrofolate:NADP+ oxidoreductase, EC 1.5.1.20
   NADP + 5-Methyltetrahydrofolate <=> NADPH + H+ + 5-10-Methylenetetrahydrofolate  (cytosol)
   Genes: ADU72_RS04995

2. 5,10-methylenetetrahydrofolate:NADP+ oxidoreductase, EC 1.5.1.5
   NADP + 5-10-Methylenetetrahydrofolate <=> NADPH + 5-10-Methenyltetrahydrofolate  (cytosol)
   Genes: ADU72_RS09295

3. 5,10-Methenyltetrahydrofolate 5-hydrolase(decyclizing), EC 3.5.4.9
   H2O + 5-10-Methenyltetrahydrofolate <=> H+ + 10-Formyltetrahydrofolate  (cytosol)
   Genes: ADU72_RS09830 or ADU72_RS09295

4. Formate:tetrahydrofolate ligase (ADP-forming), EC 6.3.4.3
   ATP + Formate + Tetrahydrofolate <=> ADP + Phosphate + 10-Formyltetrahydrofolate  (cytosol)
   Genes: ADU72_RS09830

5. 5-methyltetrahydrofolate:NAD+ oxidoreductase, EC 1.5.1.20
   NAD + 5-Methyltetrahydrofolate <=> NADH + H+ + 5-10-Methylenetetrahydrofolate  (cytosol)
   Genes: ADU72_RS04995

6. 5-Formyltetrahydrofolate cyclo-ligase (ADP-forming), EC 6.3.3.2
   ATP + 5-Formyltetrahydrofolate => ADP + Phosphate + 5-10-Methenyltetrahydrofolate  (cytosol)
   Genes: ADU72_RS09145

7. 5,6,7,8-Tetrahydrofolate:NADP+ oxidoreductase, EC 1.5.1.3
   NADP + Tetrahydrofolate <=> NADPH + H+ + Dihydrofolate  (cytosol)
   Genes: ADU72_RS01690 and ADU72_RS10030

8. Dihydrofolate:NADP+ oxidoreductase, EC 1.5.1.3
   NADP + Dihydrofolate <=> NADPH + H+ + Folate  (cytosol)
   Genes: ADU72_RS01690 and ADU72_RS10030